ceramide and sphingolipid recycling and degradation (yeast) in an organism or community that the file does not name
Subsystem of filtered-Reactions.tbl (DriesClose/Validation-PaRMMoSaHN), a genome-scale metabolic model of an organism or community that the file does not name. It holds 24 reactions and 1 gene.

reaction | equation | compartment | EC | gene rule | PMID
rxn00196_c0: 2,5-dioxopentanoate:NADP+ 5-oxidoreductase | H2O + NADP + 2,5-Dioxopentanoate <-> 2 H+ + 2-Oxoglutarate + NADPH | cytosol | 1.2.1.3, 1.1.1.70 | BCPNCO_19415 | -
rxn00506_c0: Acetaldehyde:NAD+ oxidoreductase | H2O + NAD + Acetaldehyde -> 2 H+ + NADH + Acetate | cytosol | 1.2.1.3, 1.1.1.70 | BCPNCO_19415 | -
rxn00653_c0: 3-aminopropanal:NAD+ oxidoreductase | 2 H+ + NADH + beta-Alanine <-> H2O + NAD + 3-Aminopropanal | cytosol | 1.2.1.3, 1.1.1.70 | BCPNCO_19415 | -
rxn01286_c0: D-Glyceraldehyde:NAD+ oxidoreductase | H2O + NAD + D-Glyceraldehyde -> 2 H+ + NADH + Glycerate | cytosol | 1.2.1.3, 1.1.1.70 | BCPNCO_19415 | -
rxn01459_c0: 4-Aminobutyraldehyde:NAD+ oxidoreductase | H2O + NADP + 4-Aminobutanal -> 2 H+ + NADPH + GABA | cytosol | 1.2.1.3, 1.1.1.70 | BCPNCO_19415 | -
rxn01851_c0: 4-aminobutanal:NAD+ 1-oxidoreductase | H2O + NAD + 4-Aminobutanal -> 2 H+ + NADH + GABA | cytosol | 1.2.1.3, 1.1.1.70 | BCPNCO_19415 | -
rxn01937_c0: Indole-3-acetaldehyde:NAD+ oxidoreductase | H2O + NAD + Indoleacetaldehyde <-> 2 H+ + NADH + Indoleacetate | cytosol | 1.2.1.3, 1.1.1.70 | BCPNCO_19415 | -
rxn02106_c0: 2-Propyn-1-al:NAD+ oxidoreductase | H2O + NAD + 2-Propyn-1-al <-> 2 H+ + NADH + Propynoate | cytosol | 1.2.1.3, 1.1.1.70 | BCPNCO_19415 | -
rxn02122_c0: D-Glucuronolactone:NAD+ oxidoreductase | 2 H2O + NAD + Glucurone -> 3 H+ + NADH + D-Glucarate | cytosol | 1.2.1.3, 1.1.1.70 | BCPNCO_19415 | -
rxn02350_c0: 4-Trimethylammoniobutanal:NAD+ 1-oxidoreductase | H2O + NAD + 4-Trimethylammoniobutanal <-> 2 H+ + NADH + gamma-butyrobetaine | cytosol | 1.2.1.3, 1.1.1.70 | BCPNCO_19415 | -
rxn02364_c0: 3,4-Dihydroxyphenylacetaldehyde:NAD+ oxidoreductase | H2O + NAD + Protocatechuatealdehyde <-> 2 H+ + NADH + Homoprotocatechuate | cytosol | 1.2.1.3, 1.1.1.70 | BCPNCO_19415 | -
rxn02729_c0: (S)-Methylmalonate semialdehyde:NAD+ oxidoreductase | H2O + NAD + 3-Oxo-2-methylpropanoate <-> 2 H+ + NADH + Methylmalonate | cytosol | 1.2.1.3, 1.1.1.70 | BCPNCO_19415 | -
rxn02853_c0: Imidazole acetaldehyde:NAD+ oxidoreductase | H2O + NAD + Imidazole acetaldehyde <-> 2 H+ + NADH + 4-Imidazoleacetate | cytosol | 1.2.1.3, 1.1.1.70 | BCPNCO_19415 | -
rxn03106_c0: 3alpha,7alpha-Dihydroxy-5beta-cholestan-26-al:NAD+ oxidoreductase | H2O + NAD + 3alpha,7alpha-Dihydroxy-5beta-cholestan-26-al <-> 2 H+ + NADH + 3alpha,7alpha-Dihydroxy-5beta-cholestanate | cytosol | 1.2.1.3, 1.1.1.70 | BCPNCO_19415 | -
rxn03335_c0: 3,4-Dihydroxymandelaldehyde:NAD+ oxidoreductase | H2O + NAD + 3,4-Dihydroxymandelaldehyde <-> 2 H+ + NADH + Dihydroxymandelic acid | cytosol | 1.2.1.3, 1.1.1.70 | BCPNCO_19415 | -
rxn03343_c0: 3-Methoxy-4-hydroxyphenylglycolaldehyde:NAD+ oxidoreductase | H2O + NAD + 3-Methoxy-4-hydroxyphenylglycolaldehyde <-> 2 H+ + NADH + Vanillylmandelic acid | cytosol | 1.2.1.3, 1.1.1.70 | BCPNCO_19415 | -
rxn03354_c0: 5-Hydroxyindoleacetaldehyde:NAD+ oxidoreductase | H2O + NAD + 5-Hydroxyindoleacetaldehyde <-> 2 H+ + NADH + 5-Hydroxyindoleacetate | cytosol | 1.2.1.3, 1.1.1.70 | BCPNCO_19415 | -
rxn03423_c0: N4-Acetylaminobutanal:NAD+ oxidoreductase | H2O + NAD + N4-Acetylaminobutanal <-> 2 H+ + NADH + 4-Acetamidobutanoate | cytosol | 1.2.1.3, 1.1.1.70 | BCPNCO_19415 | -
rxn03598_c0: Chloroacetaldehyde:NAD+ oxidoreductase | H2O + NAD + 2-Chloroethanal <-> 2 H+ + NADH + Chloroacetic acid | cytosol | 1.2.1.3, 1.1.1.70 | BCPNCO_19415 | -
rxn04234_c0: Aldehyde:NAD+ oxidoreductase | H2O + NAD + Perillaldehyde <-> 2 H+ + NADH + Perillic acid | cytosol | 1.2.1.3, 1.1.1.70 | BCPNCO_19415 | -
rxn09975_c0: 1-octanal dehydrogenase (NAD+) | H2O + NAD + octanal <-> 2 H+ + NADH + octanoate | cytosol | 1.2.1.3, 1.1.1.70 | BCPNCO_19415 | -
rxn31363_c0: aldehyde dehydrogenase, putative / antiquitin, putative | H2O + NADP + Acetaldehyde -> 2 H+ + NADPH + Acetate | cytosol | 1.2.1.3, 1.1.1.70 | BCPNCO_19415 | -
rxn33160_c0: 3-Butyn-1-al:NAD+ oxidoreductase | H2O + NAD + 3-Butyn-1-al <-> 2 H+ + NADH + 3-Butynoate | cytosol | 1.2.1.3, 1.1.1.70 | BCPNCO_19415 | -
rxn38862_c0: ALDEHYDE DEHYDROGENASE | H2O + NAD + 2-Oxopropanal -> 2 H+ + Pyruvate + NADH | cytosol | 1.2.1.3, 1.1.1.70 | BCPNCO_19415 | -